Cell Envelope Biosynthesis in an organism or community that the file does not name
Subsystem of workspaceWorkingMsiModel25Aug (franciscozorrilla/Chalmers-iGEM2018), a genome-scale metabolic model of an organism or community that the file does not name. It holds 8 reactions.

reaction | equation | compartment | EC | gene rule | PMID
ADP-D-glycero-D-manno-heptose epimerase | ADP-D-glycero-D-manno-heptose -> ADP-L-glycero-D-manno-heptose | system | - | - | -
Malonyl-ACP decarboxylase | Malonyl-[acyl-carrier protein] -> Acetyl-ACP + CO2 | system | - | - | -
Acetyl-CoA ACP transacylase | Acetyl-ACP + CoA <-> acyl carrier protein + Acetyl-CoA | system | - | - | -
beta-ketoacyl-ACP synthase (2) | Acetyl-CoA + Malonyl-[acyl-carrier protein] -> Acetoacetyl-ACP + CO2 + CoA | system | - | - | -
beta-ketoacyl-ACP synthase | Acetyl-ACP + Malonyl-[acyl-carrier protein] -> acyl carrier protein + Acetoacetyl-ACP + CO2 | system | - | - | -
phosphoglucosamine mutase | D-Glucosamine 1-phosphate <-> D-Glucosamine 6-phosphate | system | - | - | -
UDP-N-acetylglucosamine-N-acetylmuramyl-(pentapeptide)pyrophosphoryl-undecaprenol N-acetylglucosamine transferase | UDP-N-acetyl-D-glucosamine + Undecaprenyl-diphospho-N-acetylmuramoyl-L-alanyl-D-glutamyl-meso-2,6-diaminopimeloyl-D-alanyl-D-alanine -> Undecaprenyl-diphospho-N-acetylmuramoyl-(N-acetylglucosamine)-L-ala-D-glu-meso-2,6-diaminopimeloyl-D-ala-D-ala + UDP | system | - | - | -
UDP-N-acetylenolpyruvoylglucosamine reductase | NADPH + UDP-N-acetyl-3-O-(1-carboxyvinyl)-D-glucosamine -> NADP+ + UDP-N-acetylmuramate | system | 1.1.1.158 | - | -